Aromatic Compounds Degradation, B Ketoadipate pathway in Acaryochloris marina MBIC11017
Subsystem of EMBL GEMs Acaryochloris marina MBIC11017, a genome-scale metabolic model of Acaryochloris marina MBIC11017. It holds 4 reactions and 2 genes.
The model file names no subsystems; reactions are grouped by the subsystem or pathway that their identifiers have in BiGG, VMH, KEGG or MetaCyc, so a group may be only a fragment of its pathway.

reaction | equation | compartment | EC | gene rule | PMID
CATDOX: Catechol 1,2-dioxygenase; | O2 + Catechol => 2 H+ + Cis,cis-Muconate | cytosol | 1.13.11.1 | WP_049783688.1 | -
MUCCYCI: Muconate cycloisomerase | H+ + Cis,cis-Muconate <=> Mucolactone | cytosol | 5.5.1.1 | - | -
MUCLI: Mucolactone isomerase | Mucolactone <=> 5-Oxo-4,5-dihydrofuran-2-acetate | cytosol | 5.3.3.4 | - | -
OXOAEL: 3-oxoadipate enol-lactone hydrolase | H2O + 5-Oxo-4,5-dihydrofuran-2-acetate => H+ + 3-Oxoadipate | cytosol | 3.1.1.24 | WP_012163843.1 | -

Genes: WP_049783688.1, WP_012163843.1